One subsystem of Path2Models BMID000000142431, a genome-scale metabolic model of Mycoplasma gallisepticum NC95_13295-2-2P: 3 reactions and 3 genes.
The model assigns no subsystems; reactions are grouped by the KEGG pathway of their KEGG reaction, so a group may be only a fragment of its pathway. Arrows are two-way because the pipeline did not curate directions.

- L-cysteine zwitterion + [Enzyme]-cysteine ⇌ L-alanine zwitterion + [Enzyme]-S-sulfanylcysteine in the intracellular. L-cysteine:[ThiI] sulfurtransferase (EC 2.8.1.7), encoded by HFMG95NCA_2149.
- [Enzyme]-S-sulfanylcysteine + C15813 ⇌ C15814 in the intracellular. R07461, encoded by HFMG95NCA_3738.
- H(+) + pyruvate + D-glyceraldehyde 3-phosphate ⇌ CO(2) + 1-deoxy-D-xylulose 5-phosphate(2-) in the intracellular. 1-Deoxy-D-xylulose-5-phosphate pyruvate-lyase (carboxylating) (EC 2.2.1.7), encoded by HFMG95NCA_2687.

Subsystem: Thiamine metabolism